Roseobacter-litoralis-strain-B14 (27410/27410-2020-group-project-group11_-roseobacter): Fructose and mannose metabolism
Organism: Roseobacter litoralis
3 reactions and 3 genes.
The model file names no subsystems; reactions are grouped by the subsystem or pathway that their identifiers have in BiGG, VMH, KEGG or MetaCyc, so a group may be only a fragment of its pathway.

reaction | equation | compartment | EC | gene rule | PMID
D Fructose 1 phosphate D glyceraldehyde 3 phosphate lyase | D-Fructose 1-phosphate ⇌ Dihydroxyacetone phosphate + D-Glyceraldehyde | cytosol | 4.1.2.13 | WP_187430865.1 | -
Mannose 1 phosphate guanylyltransferase | GTP + H+ + D-Mannose 1-phosphate → GDP-D-mannose + Diphosphate | cytosol | 2.7.7.13 | WP_187428490.1 | -
D sorbitol dehydrogenase  D fructose producing | NAD+ + D-Sorbitol → D-Fructose + H+ + NADH | cytosol | 1.1.1.15 | WP_187429797.1 | -